Citrate cycle (TCA cycle) in Arabidopsis thaliana
Subsystem of Model Exported from COBRA Toolbox (emilpaulitz/PCM), a genome-scale metabolic model of Arabidopsis thaliana. It holds 25 reactions and 7 genes.
The model file names no subsystems; reactions are grouped by the subsystem or pathway that their identifiers have in BiGG, VMH, KEGG or MetaCyc, so a group may be only a fragment of its pathway.

reaction | equation | compartment | EC | gene rule | PMID
R00344: pyruvate:carbon-dioxide ligase (ADP-forming) | ATP + Pyruvate + Bicarbonate + 0.306794 prot_standard -> H+ + ADP + Orthophosphate + Oxaloacetate | chloroplast | - | - | -
R00342_REV: (S)-malate:NAD+ oxidoreductase (reversible) | H+ + Oxaloacetate + NADH + 0.00258718 prot_Q9SN86 -> NAD+ + Malate | chloroplast | - | MDH | -
R00342: (S)-malate:NAD+ oxidoreductase | NAD+ + Malate + 0.0024909 prot_Q9SN86 -> H+ + Oxaloacetate + NADH | chloroplast | - | MDH | -
R00351_EXP_1: acetyl-CoA:oxaloacetate C-acetyltransferase (thioester-hydrolysing) | H2O + Oxaloacetate + [FA0705] CoA 2:0 [Acetyl coenzyme A] + 0.063553 prot_P20115 -> H+ + CoA + Citrate | chloroplast | - | ATCS | -
R00352: acetyl-CoA:oxaloacetate C-acetyltransferase [(pro-S)-carboxymethyl-forming, ADP-phosphorylating] | ATP + CoA + 0.306794 prot_standard + Citrate -> ADP + Orthophosphate + Oxaloacetate + [FA0705] CoA 2:0 [Acetyl coenzyme A] | chloroplast | - | - | -
R00351_EXP_2: acetyl-CoA:oxaloacetate C-acetyltransferase (thioester-hydrolysing) | H2O + Oxaloacetate + [FA0705] CoA 2:0 [Acetyl coenzyme A] + 0.0622791 prot_Q9M1D3 -> H+ + CoA + Citrate | chloroplast | - | CSY5 | -
R01325_EXP_1: citrate hydro-lyase (cis-aconitate-forming) | Citrate + 5.67091 prot_Q9SIB9 -> H2O + cis-Aconitate | chloroplast | - | ACO3 | -
R01325_REV_EXP_1: citrate hydro-lyase (cis-aconitate-forming) (reversible) | H2O + 5.77997 prot_Q9SIB9 + cis-Aconitate -> Citrate | chloroplast | - | ACO3 | -
R01325_EXP_2: citrate hydro-lyase (cis-aconitate-forming) | Citrate + 5.68559 prot_Q94A28 -> H2O + cis-Aconitate | chloroplast | - | ACO2 | -
R01325_REV_EXP_2: citrate hydro-lyase (cis-aconitate-forming) (reversible) | H2O + 5.79493 prot_Q94A28 + cis-Aconitate -> Citrate | chloroplast | - | ACO2 | -
R01325_EXP_3: citrate hydro-lyase (cis-aconitate-forming) | Citrate + 5.14423 prot_Q42560 -> H2O + cis-Aconitate | chloroplast | - | ACO1 | -
R01325_REV_EXP_3: citrate hydro-lyase (cis-aconitate-forming) (reversible) | H2O + 5.24316 prot_Q42560 + cis-Aconitate -> Citrate | chloroplast | - | ACO1 | -
R01900_REV_EXP_1: isocitrate hydro-lyase (cis-aconitate-forming) (reversible) | H2O + 5.77997 prot_Q9SIB9 + cis-Aconitate -> Isocitrate | chloroplast | - | ACO3 | -
R01899: Isocitrate:NADP+ oxidoreductase | 2 H+ + NADP+ + Isocitrate + 0.059037 prot_Q8LPJ5 -> NADPH + Oxalosuccinate | chloroplast | - | AT5G14590 | -
R00268: oxalosuccinate carboxy-lyase (2-oxoglutarate-forming) | 0.059037 prot_Q8LPJ5 + Oxalosuccinate -> 2 H+ + CO2 + 2-Oxoglutarate | chloroplast | - | AT5G14590 | -
R00268_REV: oxalosuccinate carboxy-lyase (2-oxoglutarate-forming) (reversible) | 2 H+ + CO2 + 2-Oxoglutarate + 0.059037 prot_Q8LPJ5 -> Oxalosuccinate | chloroplast | - | AT5G14590 | -
R01899_REV: Isocitrate:NADP+ oxidoreductase (reversible) | NADPH + 0.059037 prot_Q8LPJ5 + Oxalosuccinate -> 2 H+ + NADP+ + Isocitrate | chloroplast | - | AT5G14590 | -
R01900_EXP_1: isocitrate hydro-lyase (cis-aconitate-forming) | Isocitrate + 27.3235 prot_Q9SIB9 -> H2O + cis-Aconitate | chloroplast | - | ACO3 | -
R01900_REV_EXP_2: isocitrate hydro-lyase (cis-aconitate-forming) (reversible) | H2O + 5.79493 prot_Q94A28 + cis-Aconitate -> Isocitrate | chloroplast | - | ACO2 | -
R01900_EXP_2: isocitrate hydro-lyase (cis-aconitate-forming) | Isocitrate + 27.3942 prot_Q94A28 -> H2O + cis-Aconitate | chloroplast | - | ACO2 | -
R01900_REV_EXP_3: isocitrate hydro-lyase (cis-aconitate-forming) (reversible) | H2O + 5.24316 prot_Q42560 + cis-Aconitate -> Isocitrate | chloroplast | - | ACO1 | -
R01900_EXP_3: isocitrate hydro-lyase (cis-aconitate-forming) | Isocitrate + 24.7859 prot_Q42560 -> H2O + cis-Aconitate | chloroplast | - | ACO1 | -
R01082: (S)-malate hydro-lyase (fumarate-forming) | Malate + 0.306794 prot_standard -> H2O + Fumarate | chloroplast | - | - | -
R01082_REV: (S)-malate hydro-lyase (fumarate-forming) (reversible) | H2O + Fumarate + 0.306794 prot_standard -> Malate | chloroplast | - | - | -
R02164: succinate:quinone oxidoreductase | Quinone + 0.306794 prot_standard + Succinate -> 2 H+ + Fumarate + Hydroquinone | chloroplast | - | - | -